BiGGr 562_28692: Nucleotide Metabolism
Organism: Escherichia coli (genome 562.28692)
9 reactions and 9 genes.
The model file names no subsystems; reactions are grouped by the subsystem or pathway that their identifiers have in BiGG, VMH, KEGG or MetaCyc, so a group may be only a fragment of its pathway.

1. cytidine kinase (GTP)
   cytidine + GTP(4-) => cytidine 5'-monophosphate(2-) + GDP(3-) + hydron  (cytosol)
   Genes: AADPMOIP_01625

2. deoxyuridine phosphorylase
   2'-deoxyuridine + phosphate <=> 2-deoxy-alpha-D-ribose 1-phosphate(2-) + uracil  (cytosol)
   Genes: AADPMOIP_04420 or AADPMOIP_04418

3. purine-nucleoside phosphorylase (Deoxyadenosine)
   2'-deoxyadenosine + phosphate <=> 2-deoxy-alpha-D-ribose 1-phosphate(2-) + adenine  (cytosol)
   Genes: AADPMOIP_04418

4. uridine kinase (ATP:Uridine)
   ATP(4-) + uridine => ADP(3-) + hydron + uridine 5'-monophosphate(2-)  (cytosol)
   Genes: AADPMOIP_01625

5. Nucleoside triphosphate pyrophosphorylase (gtp)
   GTP(4-) + H2O => guanosine 5'-monophosphate(2-) + hydron + diphosphate(3-)  (cytosol)
   Genes: AADPMOIP_04301 or AADPMOIP_00834

6. ADPribose diphosphatase
   ADP-D-ribose(2-) + H2O => adenosine 5'-monophosphate(2-) + 2 hydron + D-ribofuranose 5-phosphate(2-)  (cytosol)
   Genes: AADPMOIP_00064 or AADPMOIP_00405

7. Nucleoside triphosphate pyrophosphorylase (itp)
   H2O + ITP(4-) => hydron + IMP(2-) + diphosphate(3-)  (cytosol)
   Genes: AADPMOIP_00623

8. Nucleoside triphosphate pyrophosphorylase (xtp)
   H2O + XTP(4-) => hydron + diphosphate(3-) + 5'-xanthylate(2-)  (cytosol)
   Genes: AADPMOIP_00623

9. pyridoxamine kinase
   ATP(4-) + pyridoxaminium(1+) => ADP(3-) + hydron + pyridoxamine 5'-phosphate(1-)  (cytosol)
   Genes: AADPMOIP_01246

Genes: AADPMOIP_01625, AADPMOIP_04420, AADPMOIP_04418, AADPMOIP_04301, AADPMOIP_00834, AADPMOIP_00064, AADPMOIP_00405, AADPMOIP_00623, AADPMOIP_01246